KBase model GCF_000014145.1: Lysine degradation
Organism: Cytophaga hutchinsonii ATCC 33406
4 reactions and 4 genes.
The model file names no subsystems; reactions are grouped by the subsystem or pathway that their identifiers have in BiGG, VMH, KEGG or MetaCyc, so a group may be only a fragment of its pathway.

reaction | equation | compartment | EC | gene rule | PMID
N6-(L-1,3-Dicarboxypropyl)-L-lysine:NADP+ oxidoreductase (L-lysine-forming) | H2O + NADP + Saccharopine <-> NADPH + 2-Oxoglutarate + L-Lysine + H+ | cytosol | 1.5.1.8 | CHU_RS16380 | -
6-Amino-2-oxohexanoate cyclation | 2-Oxo-6-aminocaproate -> H2O + H+ + delta1-Piperideine-2-carboxylate | cytosol | - | - | -
Butanoyl-CoA:(acceptor) 2,3-oxidoreductase | NADH + H+ + Crotonyl-CoA -> NAD + Butyryl-CoA | cytosol | 1.3.1.44, 1.3.8.1 | CHU_RS18585 and CHU_RS17420 and CHU_RS16510 | -
N6-(L-1,3-Dicarboxypropyl)-L-lysine:NAD+ oxidoreductase | H2O + NAD + Saccharopine <-> NADH + L-Glutamate + H+ + 2-Aminoadipate 6-semialdehyde | cytosol | 1.5.1.9 | CHU_RS16380 | -

Genes: CHU_RS16380, CHU_RS18585, CHU_RS17420, CHU_RS16510